Sulfur cycle - Salvia splendens (scarlet sage)
KEGG pathway sspl01320
Organism: Salvia splendens (scarlet sage) (Eukaryotes > Plants > Eudicots > Mint family)
Genes are placed on KEGG's reference pathway by orthology. The organism may not use every step.
Class: Pathway map

Assimilatory sulfate reduction, plants, sulfate => H2S (module M00987, complete in this genome):
1. Sulfate => Adenylyl sulfate. ATP + Sulfate <=> Diphosphate + Adenylyl sulfate (R00529, EC 2.7.7.4). Catalysed by 3'-phosphoadenosine 5'-phosphosulfate synthase: 121773531, 121776097, 121788414, 121794524, 121804356, 121806540.
2. Adenylyl sulfate => Sulfite. AMP + Sulfite + Glutathione disulfide <=> Adenylyl sulfate + 2 Glutathione (R05717, EC 1.8.4.9). Catalysed by adenylyl-sulfate reductase (glutathione): 121745534, 121775254, 121783581, 121787533, 121808601.
3. Sulfite => Hydrogen sulfide. Hydrogen sulfide + 6 Oxidized ferredoxin + 3 H2O <=> Sulfite + 6 Reduced ferredoxin + 6 H+ (R00859, EC 1.8.7.1). Catalysed by sulfite reductase (ferredoxin): 121744906, 121748724, 121750093.

Further reactions:
* Adenylyl sulfate => 3'-Phosphoadenylyl sulfate. ATP + Adenylyl sulfate <=> ADP + 3'-Phosphoadenylyl sulfate (R00509, EC 2.7.1.25). Catalysed by adenylylsulfate kinase: 121748851, 121752472, 121785208, 121786294; 3'-phosphoadenosine 5'-phosphosulfate synthase: 121773531, 121776097, 121788414, 121794524, 121804356, 121806540.
* Hydrogen sulfide => L-Cysteine. O-Acetyl-L-serine + Hydrogen sulfide <=> L-Cysteine + Acetate (R00897, EC 2.5.1.47). Catalysed by cysteine synthase: 121756353, 121759473, 121775211, 121777331, 121783916, 121790104, 121805422, 121808716, 121809370, 121809637; L-3-cyanoalanine synthase/ cysteine synthase: CYSC1 (121795227), 121798141.

Modules complete in this genome:
* Cysteine biosynthesis, serine => cysteine (M00021)
* Assimilatory sulfate reduction, plants, sulfate => H2S (M00987)
